EMBL GEMs Clostridium disporicum 2789STDY5834856: Transport, extracellular
Organism: Clostridium disporicum 2789STDY5834856
30 reactions and 19 genes.
The model file names no subsystems; reactions are grouped by the subsystem or pathway that their identifiers have in BiGG, VMH, KEGG or MetaCyc, so a group may be only a fragment of its pathway.

reaction | equation | compartment | EC | gene rule | PMID
ACALDt: Acetaldehyde reversible transport | Acetaldehyde [extracellular space] <=> Acetaldehyde [cytosol] | several | - | none (spontaneous) | -
ACNAMt2: N-acetylneuraminate proton symport | N-Acetylneuraminate [extracellular space] + H+ [extracellular space] => N-Acetylneuraminate [cytosol] + H+ [cytosol] | several | - | - | -
ALAt2r: L alanine reversible transport via proton symport | L-Alanine [extracellular space] + H+ [extracellular space] <=> L-Alanine [cytosol] + H+ [cytosol] | several | - | WP_055264827.1 | -
ALAt4: Alanine-Sodium symporter | L-Alanine [extracellular space] + Sodium [extracellular space] => L-Alanine [cytosol] + Sodium [cytosol] | several | - | WP_055267510.1 | -
BUTt2r: Butyrate transport via proton symport, reversible | Butyrate (n-C4:0) [extracellular space] + H+ [extracellular space] <=> Butyrate (n-C4:0) [cytosol] + H+ [cytosol] | several | - | - | -
CADVt: Lysine/Cadaverine antiporter | 1,5-Diaminopentane [cytosol] + H+ [extracellular space] + L-Lysine [extracellular space] => H+ [cytosol] + L-Lysine [cytosol] + 1,5-Diaminopentane [extracellular space] | several | - | - | -
CHLt2: Choline transport via proton symport | Choline [extracellular space] + H+ [extracellular space] <=> Choline [cytosol] + H+ [cytosol] | several | - | - | -
CO2t: CO2 transporter via diffusion | CO2 [extracellular space] <=> CO2 [cytosol] | several | - | none (spontaneous) | -
DCYTt2: Deoxycytidine transport in via proton symport | Deoxycytidine [extracellular space] + H+ [extracellular space] => Deoxycytidine [cytosol] + H+ [cytosol] | several | - | WP_055265250.1 | -
FUCt: L-fucose transport via proton symport | L-Fucose [extracellular space] + H+ [extracellular space] <=> L-Fucose [cytosol] + H+ [cytosol] | several | - | - | -
GLCt2: D-glucose transport in via proton symport | D-Glucose [extracellular space] + H+ [extracellular space] => D-Glucose [cytosol] + H+ [cytosol] | several | - | WP_055268041.1 | -
GLYCLTt2r: Glycolate transport via proton symport, reversible | Glycolate [extracellular space] + H+ [extracellular space] <=> Glycolate [cytosol] + H+ [cytosol] | several | - | - | -
GUAt2r: Guanine reversible transport via proton symport | Guanine [extracellular space] + H+ [extracellular space] => Guanine [cytosol] + H+ [cytosol] | several | - | WP_055263227.1 or WP_055268172.1 | -
H2Ot: H2O transport via diffusion | H2O [extracellular space] <=> H2O [cytosol] | several | - | none (spontaneous) | -
H2St | Hydrogen sulfide [extracellular space] <=> Hydrogen sulfide [cytosol] | several | - | none (spontaneous) | -
HXANt2r: Hypoxanthine reversible transport via proton symport | H+ [extracellular space] + Hypoxanthine [extracellular space] => H+ [cytosol] + Hypoxanthine [cytosol] | several | - | WP_055263227.1 or WP_055268172.1 | -
Kt2r: Potassium reversible transport  via proton symport | H+ [extracellular space] + Potassium [extracellular space] => H+ [cytosol] + Potassium [cytosol] | several | - | WP_055265954.1 or (WP_055265954.1 and WP_055265956.1) | -
NAt3_1: Sodium proton antiporter  HNA is 11 | Sodium [cytosol] + H+ [extracellular space] => H+ [cytosol] + Sodium [extracellular space] | several | - | WP_055263791.1 or WP_055264631.1 or WP_055265123.1 or WP_055266649.1 | -
NH4t: Ammonia reversible transport | Ammonium [extracellular space] <=> Ammonium [cytosol] | several | - | WP_055262680.1 or WP_055266334.1 (can also be spontaneous) | -
NOt: NO transport (diffusion) | Nitric oxide [extracellular space] <=> Nitric oxide [cytosol] | several | - | - | -
O2t: O2 transport  diffusion | O2 [extracellular space] <=> O2 [cytosol] | several | - | none (spontaneous) | -
PIt2r: Phosphate reversible transport via symport | H+ [extracellular space] + Phosphate [extracellular space] <=> H+ [cytosol] + Phosphate [cytosol] | several | - | WP_055263834.1 | -
PNTOt2: Pantothenate reversible transport via proton symport | H+ [extracellular space] + (R)-Pantothenate [extracellular space] <=> H+ [cytosol] + (R)-Pantothenate [cytosol] | several | - | - | -
PTRCORNt7: Putrescine/ornithine antiporter | Ornithine [cytosol] + Putrescine [extracellular space] <=> Putrescine [cytosol] + Ornithine [extracellular space] | several | - | WP_055267860.1 | -
SPMDt3: Spermidine transport out via proton antiport | Spermidine [cytosol] + H+ [extracellular space] => H+ [cytosol] + Spermidine [extracellular space] | several | - | WP_055264871.1 | -
SRB_Lt: L sorbose reversible transport | L Sorbose [extracellular space] <=> L Sorbose [cytosol] | several | - | - | -
THMt2: Thiamine transport in via proton symport | H+ [extracellular space] + Thiamin [extracellular space] => H+ [cytosol] + Thiamin [cytosol] | several | - | - | -
URAt: Uracil transport via facilated diffusion | Uracil [extracellular space] <=> Uracil [cytosol] | several | - | WP_055267197.1 | -
UREAt: Urea transport via facilitate diffusion | Urea [extracellular space] <=> Urea [cytosol] | several | - | WP_055262682.1 | -
URIt2: Uridine transport in via proton symport | H+ [extracellular space] + Uridine [extracellular space] => H+ [cytosol] + Uridine [cytosol] | several | - | WP_055265250.1 | -

Genes: WP_055264827.1, WP_055267510.1, WP_055265250.1, WP_055268041.1, WP_055263227.1, WP_055268172.1, WP_055265954.1, WP_055265956.1, WP_055263791.1, WP_055264631.1, WP_055265123.1, WP_055266649.1, WP_055262680.1, WP_055266334.1, WP_055263834.1, WP_055267860.1, WP_055264871.1, WP_055267197.1, WP_055262682.1